AGORA2 Streptococcus agalactiae BSU442, a genome-scale metabolic model of Streptococcus agalactiae BSU442: subsystems with one or two reactions

Benzoate degradation
- 2-Hydroxymuconate ⇌ 4-Oxalocrotonate in the cytosol. 4-oxalocrotonate tautomerase (EC 5.3.2.6), encoded by SAG0097_RS120575.
- 2-Carboxy-2,5-dihydro-5-oxofuran-2-acetate + H+ → 5-Oxo-4,5-dihydrofuran-2-acetate + CO2 in the cytosol. 4-carboxymuconolactone decarboxylase (EC 4.1.1.44), encoded by SAG0097_RS119675 or WP_000660667.1.

Zeatin biosynthesis
- ATP + Dimethylallyl diphosphate + H+ ⇌ Isopentenyladenosine-5-triphosphate + Diphosphate in the cytosol. 2-Isopentenyl-diphosphate:ATP delta2-isopentenyltransferase, encoded by folP or SAG0097_RS119440.
- ADP + Dimethylallyl diphosphate + H+ ⇌ Isopnetenyladenosine-5-diphosphate + Diphosphate in the cytosol. 2-Isopentenyl-diphosphate:ADP delta2-isopentenyltransferase, encoded by SAG0097_RS119440 or folP.

Toluene degradation
- (Hydroxymethylphenyl)succinyl-CoA + NAD+ ⇌ Benzoylsuccinyl-CoA + H+ + NADH in the cytosol. (3S)-3-Hydroxyacyl-CoA:NAD+ oxidoreductase, encoded by SAG0097_RS112550.
- 4-Methylmuconolactone ⇌ 3-Methylmuconolactone in the cytosol. 4-Carboxymethyl-4-methylbut-2-en-1,4-olide methylmutase, encoded by WP_001900893.1.

Carbon fixation pathways in prokaryotes
- 3-hydroxypropanoyl-CoA(4-) ⇌ H2O + acryloyl-CoA(4-) in the cytosol. 3-Hydroxypropionyl-CoA hydro-lyase, encoded by WP_000667365.1.

Aminobenzoate degradation
- 4-nitrophenyl phosphate(2-) + H2O → H+ + phosphate + 4-Hydroxynitrobenzene, p-Nitrophenol in the cytosol. 4-Nitrophenyl phosphate phosphohydrolase (EC 3.1.3.1, 3.1.3.2, 3.1.3.41), encoded by QOR44_RS06790.
- Benzaldehyde cyanohydrin ⇌ Benzaldehyde + hydrogen cyanide in the cytosol. Mandelonitrile benzaldehyde-lyase, encoded by WP_001089770.1.

Plant polysaccharide degradation
- Apigenin 7-O-beta-D-glucoside + UDP-apiose ⇌ Apigenin 7-O-[beta-D-apiosyl-(1->2)-beta-D-glucoside] + H+ + UDP in the cytosol. UDP-apiose:apigenin 7-O-beta-D-glucoside 2-O-beta-D-apiofuranosyltransferase, encoded by SAG0097_RS112105.
- Digalacturonate + H2O ⇌ 2 D-Galacturonate in the cytosol. Digalacturonate hydrolase, encoded by SAG0097_RS111805.

N-glycan degradation
- CMP-N-acetyl-beta-neuraminate(2-) + alpha-N-acetylneuraminosyl-(2->3)-beta-D-galactosyl-(1->4)-beta-D-glucosylceramide(1-) ⇌ CMP + GD3 + H+ in the cytosol. CMP-N-acetylneuraminate:alpha-N-acetylneuraminyl-2,3-beta-D-galactoside alpha-2,8-N-acetylneuraminyltransferase, encoded by SAG0097_RS121070.
- alpha-N-Acetylneuraminyl-2,3-beta-D-galactosyl-R + CMP-N-acetyl-beta-neuraminate(2-) ⇌ alpha-N-Acetylneuraminyl-2,8-alpha-N-acetylneuraminyl-2,3-beta-D- galactosyl-R + CMP + H+ in the cytosol. CMP-N-acetylneuraminate:alpha-N-acetylneuraminyl-2,3-beta-D-galactoside alpha-2,8-N-acetylneuraminyltransferase, encoded by SAG0097_RS121070.

Biotin metabolism
- Holocarboxylase (biotin covalent bound to Lys residue of apoC) + ATP + Bicarbonate → ADP + Carboxybiotin-carboxyl-carrier protein + H+ + phosphate in the cytosol. biotin-carboxyl-carrier-protein:carbon-dioxide ligase (ADP-forming), encoded by (unknown gene and SAG0097_RS120755 and SAG0097_RS120765 and SAG0097_RS120390) or WP_001084001.1.
- S-Adenosyl-L-methionine + Dethiobiotin + Sulfur → Biotin + 5-Deoxyadenosine + H+ + L-methionine in the cytosol. Biotin synthase (EC 2.8.1.6), encoded by 1154826.3.134.peg.

Atrazine degradation
- Biuret + H2O ⇌ Allophanate + Ammonium in the cytosol. biuret amidohydrolase, encoded by SAG0097_RS112335 or WP_000594934.1 or SAG0097_RS111945 or def.
- Biuret + H2O + H+ ⇌ CO2 + Ammonium + Urea in the cytosol. Biuret amidohydrolase, encoded by WP_000594934.1 or SAG0097_RS112335 or def or SAG0097_RS111945.

C5-branched dibasic acid metabolism
- (3S)-Citryl-CoA ⇌ Acetyl-CoA + H+ + Oxaloacetate in the cytosol. (3S)-citryl-CoA oxaloacetate-lyase (acetyl-CoA-forming), encoded by WP_000134314.1 or SAG0097_RS118275.
- 2-Oxobutanoate + CO2 ⇌ H+ + Methyloxaloacetate in the cytosol. methyloxaloacetate carboxy-lyase (2-oxobutanoate-forming), encoded by WP_000348826.1 or SAG0097_RS112290.

Steroid metabolism
- 25(S)-trihydroxycoprostanoyl-CoA + NAD+ ⇌ 3a,7a-Dihydroxy-5b-24-oxocholestanoyl-CoA + H+ + NADH in the cytosol. 3alpha,7alpha,24-trihydroxy-5beta-cholestanoyl-CoA oxidoreductase (NAD), encoded by SAG0097_RS112550.

tRNA Charging
- L-Glutamyl-tRNA(Glu) + H+ + NADPH → L-Glutamate 1-semialdehyde + NADP+ + tRNA (Glu) in the cytosol. glutamyl-tRNA reductase (EC 1.2.1.70), no gene assigned.
- ATP + L-glutamate + tRNA (Glu) → AMP + L-Glutamyl-tRNA(Glu) + Diphosphate in the cytosol. Glutamyl-tRNA synthetase (EC 6.1.1.17), encoded by SAG0097_RS113900.

Sphingolipid metabolism
- H2O + sphingomyelin betaine → choline phosphate(1-) + N-acylsphingosine + H+ in the cytosol. Sphingomyelin Phosphodiesterase (EC 3.1.4.12), encoded by SAG0097_RS111720 or WP_000033916.1.

Biosynthesis of siderophore group nonribosomal peptides
- H2O + Isochorismate → 2,3-Dihydro-2,3-dihydroxybenzoate + Pyruvate in the cytosol. isochorismatase (EC 3.3.2.1), encoded by WP_000158743.1 or WP_000128167.1 or SAG0097_RS112485.

Lipopolysaccharide biosynthesis
- CTP + 3-Deoxy-D-manno-2-octulosonate → CMP-3-deoxy-D-manno-octulosonate + Diphosphate in the cytosol. 3-deoxy-manno-octulosonate cytidylyltransferase (EC 2.7.7.38), encoded by WP_000664685.1 or SAG0097_RS111855.
- dTDP-4-dehydro-6-deoxy-L-mannose(2-) + H+ + NADPH ⇌ dTDP-L-rhamnose + NADP+ in the cytosol. dTDP-4-dehydrorhamnose reductase, reversible (EC 1.1.1.133), encoded by SAG0097_RS113095 or SAG0097_RS113095.

Histone phosphorylation
- Protein serine ⇌ [Protein]-D-serine in the cytosol. [Protein]-L-serine epimerase, encoded by SAG0097_RS115580 or racE.
- ATP + Protein histidine → ADP + H+ + Protein N-pros-phosphohistidine in the cytosol. ATP:protein-L-histidine N(pi)-phosphotransferase, encoded by WP_000047534.1 or SAG0097_RS116435.

Limonene and pinene degradation
- cis-2-Methyl-5-isopropylhexa-2,5-dienal + H2O + NAD+ ⇌ cis-2-Methyl-5-isopropylhexa-2,5-dienoic acid + 2 H+ + NADH in the cytosol. cis-2-Methyl-5-isopropylhexa-2,5-dienal dehydrogenase, encoded by WP_000542443.1 or SAG0097_RS117945.
- H2O + NAD+ + trans-2-Methyl-5-isopropylhexa-2,5-dienal ⇌ 2 H+ + NADH + trans-2-Methyl-5-isopropylhexa-2,5-dienoic acid in the cytosol. trans-2-Methyl-5-isopropylhexa-2,5-dienal dehydrogenase, encoded by WP_000542443.1 or SAG0097_RS117945.

Primary amine metabolism
- H2O + N-Methyl-2-oxoglutaramate ⇌ 2-Oxoglutarate + methylammonium in the cytosol. N-Methyl-2-oxoglutaramate methylamidohydrolase, encoded by WP_000231320.1 or WP_000824615.1 or WP_000392201.1.

Citric acid cycle
- ITP(3-) + Oxaloacetate → CO2 + IDP(3-) + Phosphoenolpyruvate in the cytosol. ITP oxaloacetate carboxy lyase adding ITP phosphoenolpyruvate forming, irreversible, encoded by SAG0097_RS117885 or WP_000595814.1.

Unassigned
- H+ + Oxaloacetate → CO2 + Pyruvate in the cytosol. Oxaloacetate Decarboxylase (EC 1.1.1.38, 1.1.1.40, 4.1.1.-, 4.1.1.3), encoded by SAG0097_RS112290 or WP_000348826.1.
- ATP + D-glycerate → 3-Phospho-D-glycerate + ADP + H+ in the cytosol. ATP:(R)-Glycerate 3-Phosphotransferase Ec:2.7.1.31, encoded by SAG0097_RS112990 or SAG0097_RS0111280 or WP_000869900.1 or SAG0097_RS116685.

Cyanoamino acid metabolism
- (Z)-Phenylacetaldehyde oxime ⇌ Benzyl cyanide + H2O in the cytosol. (Z)-phenylacetaldehyde-oxime hydro-lyase, encoded by SAG0097_RS112600 or WP_000625941.1.

Oxidative phosphorylation
- H2O + Diphosphate → H+ + 2 phosphate in the cytosol. Inorganic Diphosphatase (EC 3.6.1.1), encoded by SAG0097_RS113230 or QOR44_RS06870.

Lipoate metabolism
- ATP + Lipoate ⇌ lipoyl-AMP(1-) + Diphosphate in the cytosol. RE1944 (EC 2.3.1.65), encoded by SAG0097_RS115125 or SAG0097_RS117925.

Selenoamino acid metabolism
- H2O + Se-Adenosylselenohomocysteine → Adenosine + Selenohomocysteine in the cytosol. Se-Adenosylselenohomocysteine Hydrolase (EC 3.3.1.1), encoded by SAG0097_RS112485 or WP_000128167.1 or WP_000158743.1.
- ATP + H+ + selenate → Adenylylselenate + Diphosphate in the cytosol. Selenate Adenylyltransferase (EC 2.7.7.4), encoded by WP_000802361.1.

ROS detoxification
- 2 H+ + 2 superoxide → Hydrogen peroxide + O2 in the cytosol. Superoxide Dismutase (EC 1.15.1.1), encoded by SAG0097_RS116710.
- Hydrogen peroxide + Reduced thioredoxin → 2 H2O + Oxidized thioredoxin in the cytosol. hydrogen peroxide reductase (thioredoxin) (EC 1.11.1.7), encoded by SAG0097_RS119150.

Taurine and hypotaurine metabolism
- H2O + Hypotaurine + NAD+ ⇌ H+ + NADH + Taurine in the cytosol. Hypotaurine:NAD+ Oxidoreductase, encoded by WP_000043887.1.
- L-arginine + Taurine ⇌ Ornithine + Taurocyamine in the cytosol. L-arginine:taurine amidinotransferase, encoded by SAG0097_RS120050 or fsa or SAG0097_RS118795.

Others
- ATP + Dephospho-CoA + H+ ⇌ Adenine + 2-(5-triphosphoribosyl)-3-dephospho-CoA in the cytosol. triphosphoribosyl-dephospho-CoA synthase, encoded by upp or SAG0097_RS113395 or QOR44_RS02145 or SAG0097_RS115650.
- H2O + Peptide-L-methionine + Oxidized thioredoxin ⇌ Peptide-L-methionine (R)-S-oxide + Reduced thioredoxin in the cytosol. Peptide-methionine thioredoxin-disulfide S-oxidoreductase, encoded by SAG0097_RS121300.

CoA catabolism
- N-[(R)-pantothenoyl]-L-cysteinate + ATP ⇌ N-((R)-4-Phosphopantothenoyl)-L-cysteine + ADP + H+ in the cytosol. ATP:Pantothenate 4-Phosphotransferase (EC 2.7.1.33), encoded by SAG0097_RS120670.

Bile acid synthesis
- NAD+ + 5beta-cholestane-3alpha,7alpha,26-triol ⇌ H+ + NADH + 3alpha,7alpha-dihydroxy-5beta-cholestan-26-al in the cytosol. Alcohol Dehydrogenase Bile Acid Biosynthesis, encoded by QOR44_RS07990 or SAG0097_RS114945 or SAG0097_RS114950.